One subsystem of Model Exported from COBRA Toolbox (hongzhonglu/yeast_GEM_multi_omics_analysis), a genome-scale metabolic model of Saccharomyces cerevisiae S288C: 13 reactions and 15 genes.

- 1-pyrroline-5-carboxylate + 2 H2O + NAD → H+ + L-glutamate + NADH in the cytoplasm. 1-pyrroline-5-carboxylate dehydrogenase, encoded by PUT2 [YHR037W]. rxnDirection curated (PR #227)
- glyoxylate + L-alanine → L-glycine + pyruvate in the cytoplasm. alanine glyoxylate aminotransferase, encoded by AGX1 [YFL030W].
- 2-oxoglutarate + L-aspartate ⇌ L-glutamate + oxaloacetate in the cytoplasm. aspartate transaminase, encoded by AAT2 [YLR027C].
- 2-oxoglutarate + gamma-aminobutyrate → L-glutamate + succinic semialdehyde in the cytoplasm. 4-aminobutyrate transaminase, encoded by UGA1 [YGR019W].
- 2-oxoglutarate + L-aspartate ⇌ L-glutamate + oxaloacetate in the cytoplasm. aspartate transaminase, encoded by AAT2 [YLR027C].
- H+ + L-glutamate → CO2 + gamma-aminobutyrate in the cytoplasm. glutamate decarboxylase, encoded by GAD1 [YMR250W].
- H2O + L-glutamate + NAD → 2-oxoglutarate + ammonium + H+ + NADH in the cytoplasm. glutamate dehydrogenase (NAD), encoded by GDH2 [YDL215C].
- 2-oxoglutarate + ammonium + H+ + NADPH → H2O + L-glutamate + NADP(+) in the cytoplasm. glutamate dehydrogenase (NADP), encoded by GDH3 [YAL062W] or GDH1 [YOR375C].
- ammonium + ATP + L-glutamate → ADP + H+ + L-glutamine + phosphate in the cytoplasm. glutamine synthetase, encoded by GLN1 [YPR035W].
- ATP + H2O + L-aspartate + L-glutamine → AMP + diphosphate + H+ + L-asparagine + L-glutamate in the cytoplasm. asparagine synthase (glutamine-hydrolysing), encoded by ASN2 [YGR124W] or ASN1 [YPR145W].
- H2O + L-asparagine → ammonium + L-aspartate in the cytoplasm. L-asparaginase, encoded by ASP1 [YDR321W].
- D-fructose 6-phosphate + L-glutamine → alpha-D-glucosamine 6-phosphate + L-glutamate in the cytoplasm. glutamine-fructose-6-phosphate transaminase, encoded by YMR084W or GFA1 [YKL104C]. alternative MetaNetX ID MNXR124393 (PR #220)
- H2O + NADP(+) + succinic semialdehyde → 2 H+ + NADPH + succinate in the cytoplasm. succinate-semialdehyde dehydrogenase (NADP), encoded by UGA2 [YBR006W].

Subsystem: Alanine, aspartate and glutamate metabolism